De Novo Triacylglycerol Biosynthesis TG(22:0/18:1(9Z)/20:3(8Z,11Z,14Z)) (PW162898)

Organism: Bos taurus
Category: Metabolic
Propagated by homology from PW037064

Reactions among these elements:
1. Dihydroxyacetone phosphate + NADH => Glycerol 3-phosphate + NAD; catalysed by Glycerol-3-phosphate dehydrogenase [NAD(+)], cytoplasmic (GPD1)
2. Docosanoyl-CoA + Glycerol 3-phosphate => Coenzyme A + LysoPA(22:0/0:0); catalysed by Glycerol-3-phosphate acyltransferase (GNPAT)
3. LysoPA(22:0/0:0) + Oleoyl-CoA => Coenzyme A + PA(22:0/18:1(9Z)); catalysed by 1-Acyl-sn-glycerol-3-phosphate acyltransferase
4. PA(22:0/18:1(9Z)) + Water => DG(22:0/18:1(9Z)/0:0) + Phosphate; catalysed by Phosphatidate phosphatase
5. DG(22:0/18:1(9Z)/0:0) + Dihomo-γ-Linolenoyl-CoA => TG(22:0/18:1(9Z)/20:3(8Z,11Z,14Z)) + Coenzyme A; catalysed by Diacylglycerol O-acyltransferase

Proteins:
Glycerol-3-phosphate dehydrogenase [NAD(+)], cytoplasmic (GPD1, Q5EA88)

Metabolites:
Coenzyme A; DG(22:0/18:1(9Z)/0:0); Dihomo-γ-Linolenoyl-CoA; Dihydroxyacetone phosphate; Docosanoyl-CoA; Glycerol 3-phosphate; Hydrogen Ion; LysoPA(22:0/0:0); NAD; NADH; Oleoyl-CoA; PA(22:0/18:1(9Z)); Phosphate; TG(22:0/18:1(9Z)/20:3(8Z,11Z,14Z)); Water

Description:
A triglyceride (TG, triacylglycerol, TAG, or triacylglyceride) is an ester derived from glycerol and three fatty acids. Triglycerides are the main constituents of body fat in humans and other animals, as well as vegetable fat. They are also present in the blood to enable the bidirectional transference of adipose fat and blood glucose from the liver, and are a major component of human skin oils. (Wikipedia) De novo biosynthesis of triglycerides is also known as the phosphatidic acid pathway, and it is mainly associated with the liver and adipose tissue. All membrane-localized enzymes are coloured dark green in the image. First, dihydroxyacetone phosphate (or glycerone phosphate) from glycolysis is used by the cytosolic enzyme glycerol-3-phosphate dehydrogenase [NAD(+)] to synthesize sn-glycerol 3-phosphate. Second, the mitochondrial outer membrane enzyme glycerol-3-phosphate acyltransferase esterifies an acyl-group to the sn-1 position of sn-glycerol 3-phosphate to form 1-acyl-sn-glycerol 3-phosphate (lysophosphatidic acid or LPA). The next three steps are localized to the endoplasmic reticulum membrane. The enzyme 1-acyl-sn-glycerol-3-phosphate acyltransferase converts LPA into phosphatidic acid (1,2-diacyl-sn-glycerol 3-phosphate) by esterifying an acyl-group to the sn-2 position of the glycerol backbone. Next, magnesium-dependent phosphatidate phosphatase catalyzes the conversion of phosphatidic acid into diacylglycerol. Last, the enzyme diacylglycerol O-acyltransferase synthesizes triacylglycerol from diacylglycerol and a fatty acyl-CoA.